Organism: Saccharomyces cerevisiae
Category: Metabolic

## Summary
The biosynthesis of cardiolipin (CL) begins in the endoplasmic reticulum. Glycerone phosphate interacts with an NADPH resulting in the release of NADP and glycerol 3-phosphate. Glycerol 3-phosphate reacts with glycerol-3-phosphate O-acyltransferase resulting in the release of 1-acyl-sn-glycerol 3-phosphate (lysophosphatidic acid or LysoPA). The resulting compound reacts with an acyl-CoA via lysophosphatidate acyltransferase, resulting in the release of a phosphatidic acid (PA or 1,2-diacyl-sn-glycerol 3-phosphate). Phosphatidic acid is transported to the mitochondrial outer membrane. Once in, it gets transported into the mitochondrial inner membrane. The phosphatidic acid reacts with cytidine triphosphate through a phosphatidate cytidyltransferase resulting in the release of a CDP-diacylglycerol (CDP-DG). The resulting compound reacts with a glycerol 3-phosphate through a CDP-diacylglycerol-glycerol-3-phosphate 3-phosphatidyltransferase resulting in the release of cytidine monophosphate and phosphatidylglycerophosphate (PGP). PGP reacts with phosphatidylglycerophosphatase GEP4 resulting in the release of phosphatidylglycerol (PG). PG reacts with a CDP-DG through a cardiolipin synthase resulting in the release of CL and cytidine monophosphate. Cardiolipin remodelling begins with the removal of an acyl chain to form 1-monolysocardiolipin (1-MLCL) via the lipase Cld1p. This is followed by the enzyme Taz1p transferring an acyl chain from a phospholipid (e.g. phosphatidylcholine) to reform cardiolipin.

## Proteins
Glycerol-3-phosphate O-acyltransferase 2 (GPT2, P36148); Glycerol-3-phosphate O-acyltransferase 1 (SCT1, P32784); acyl-CoA:lyso-phospholipid acyltransferase (ALE1, Q08548); Probable 1-acyl-sn-glycerol-3-phosphate acyltransferase (SLC1, P33333); Lipase 4 (TGL4, P36165); Lysophosphatidic acid:oleoyl-CoA acyltransferase 1 (LOA1, Q06508); Lipase 5 (TGL5, Q12043); CDP-diacylglycerol--glycerol-3-phosphate 3-phosphatidyltransferase (PGS1, P25578); Phosphatidate cytidylyltransferase, mitochondrial (TAM41, P53230); Phosphatidylglycerophosphatase GEP4, mitochondrial (GEP4, P38812); Protein UPS1, mitochondrial (UPS1, Q05776); Mitochondrial distribution and morphology protein 34 (MDM34, P53083); Phosphatidate cytidylyltransferase (CDS1, P38221); Mitochondrial distribution and morphology protein 35 (MDM35, O60200); Maintenance of mitochondrial morphology protein 1 (MMM1, P41800); Mitochondrial distribution and morphology protein 10 (MDM10, P18409); Mitochondrial distribution and morphology protein 12 (MDM12, Q92328); Cardiolipin synthase (CMP-forming) (CRD1, Q07560); lipase Cldp1 (CENPK1137D_3078, N1P9W4); transacylase Taz1p (CENPK1137D_1833, N1NWI7)

## Metabolites
(2E)-Hexadecenoyl-CoA; 1-MLCL(0:0/16:0/16:0/16:0); 1-palmitoylglycerol 3-phosphate; 2-MLCL(16:0/16:0/16:0/0:0); CDP-DG(14:1(11Z)/16:1(11Z)); CDP-DG(16:1(11Z)/18:1(11Z)); CL(14:1(11Z)/16:1(11Z)/16:1(11Z)/18:1(11Z)); Coenzyme A; Cytidine monophosphate; Cytidine triphosphate; Glycerol 3-phosphate; Glycerone phosphate; Hydrogen Ion; NADP; NADPH; PA(14:1(11Z)/16:1(11Z)); PG(14:1(11Z)/16:1(11Z)); PGP(14:1(11Z)/16:1(11Z)); Palmityl-CoA; Phosphate; Pyrophosphate; Water

## Reactions and transport
1. Hydrogen Ion + Glycerone phosphate + NADPH => NADP + Glycerol 3-phosphate
2. (2E)-Hexadecenoyl-CoA + Glycerol 3-phosphate => Coenzyme A + 1-palmitoylglycerol 3-phosphate; catalysed by Glycerol-3-phosphate O-acyltransferase (GPT2, SCT1)
3. Palmityl-CoA + 1-palmitoylglycerol 3-phosphate => Coenzyme A + PA(14:1(11Z)/16:1(11Z)); catalysed by oleoyl-CoA: lysophosphatidate acyltransferase (LOA1, ALE1, TGL4, SLC1, TGL5)
4. Transport: PA(14:1(11Z)/16:1(11Z)) [Endoplasmic Reticulum] => PA(14:1(11Z)/16:1(11Z)) [Mitochondrial Outer Membrane]; transporter: ERMES COMPLEX (MMM1, MDM12, MDM10, MDM34)
5. Transport: PA(14:1(11Z)/16:1(11Z)) [Mitochondrial Outer Membrane] => PA(14:1(11Z)/16:1(11Z)) [Inner Membrane]; transporter: Ups1/Mdm35p heterodimer (UPS1, MDM35)
6. Cytidine triphosphate + Hydrogen Ion + PA(14:1(11Z)/16:1(11Z)) => CDP-DG(14:1(11Z)/16:1(11Z)) + Pyrophosphate; catalysed by Phosphatidate cytidylyltransferase (CDS1, TAM41); EC 2.7.7.41
7. CDP-DG(14:1(11Z)/16:1(11Z)) + Glycerol 3-phosphate => Cytidine monophosphate + Hydrogen Ion + PGP(14:1(11Z)/16:1(11Z)); catalysed by CDP-diacylglycerol--glycerol-3-phosphate 3-phosphatidyltransferase (PGS1); EC 2.7.8.5
8. Water + PGP(14:1(11Z)/16:1(11Z)) => PG(14:1(11Z)/16:1(11Z)) + Phosphate; catalysed by Phosphatidylglycerophosphatase GEP4, mitochondrial (GEP4); EC 3.1.3.27
9. PG(14:1(11Z)/16:1(11Z)) + CDP-DG(16:1(11Z)/18:1(11Z)) => Cytidine monophosphate + CL(14:1(11Z)/16:1(11Z)/16:1(11Z)/18:1(11Z)) + Hydrogen Ion; catalysed by Cardiolipin synthase (CMP-forming) (CRD1); EC 2.7.8.41
10. CL(14:1(11Z)/16:1(11Z)/16:1(11Z)/18:1(11Z)) => CL(14:1(11Z)/16:1(11Z)/16:1(11Z)/18:1(11Z)) (the change is not specified)
11. CL(14:1(11Z)/16:1(11Z)/16:1(11Z)/18:1(11Z)) => 1-MLCL(0:0/16:0/16:0/16:0); catalysed by lipase Cldp1 (CENPK1137D_3078)
12. 1-MLCL(0:0/16:0/16:0/16:0) => 2-MLCL(16:0/16:0/16:0/0:0)
13. 2-MLCL(16:0/16:0/16:0/0:0) => 2-MLCL(16:0/16:0/16:0/0:0) (the change is not specified)
14. 2-MLCL(16:0/16:0/16:0/0:0) => CL(14:1(11Z)/16:1(11Z)/16:1(11Z)/18:1(11Z)); catalysed by transacylase Taz1p (CENPK1137D_1833)

Pathway: Cardiolipin Biosynthesis CL(14:1(11Z)/16:1(11Z)/16:1(11Z)/18:1(11Z)) (SMP0009208, PW010066)